Lactobacillus reuteri MM4-1A (Tjmoutinho/Lactobacillus): Fatty acid biosynthesis
Organism: Limosilactobacillus reuteri MM4-1A
18 reactions and 4 genes.
The model file names no subsystems; reactions are grouped by the subsystem or pathway that their identifiers have in BiGG, VMH, KEGG or MetaCyc, so a group may be only a fragment of its pathway.

- NADH + 2 H+ + (2E)-Dodecenoyl-[acp] -> NAD + Dodecanoyl-ACP in the cytosol. Dodecanoyl-[acyl-carrier protein]:malonyl-CoA C-acyltransferase(decarboxylating, oxoacyl- and enoyl-reducing) (EC 1.3.1.9, 2.3.1.86), encoded by 548485_._3_._peg_._1319.
- Dodecanoyl-ACP + Malonyl-acyl-carrierprotein- -> CO2 + 3-oxotetradecanoyl-acp + ACP in the cytosol. dodecanoyl-[acyl-carrier-protein]:malonyl-[acyl-carrier-protein] C-acyltransferase (decarboxylating) (EC 2.3.1.179, 2.3.1.180, 2.3.1.41), encoded by 548485_._3_._peg_._1325 and 548485_._3_._peg_._1329.
- CoA + H+ + hexadecanoyl-acp <-> Palmitoyl-CoA + ACP in the cytosol. [Acyl-carrier-protein] acetyltransferase, encoded by 548485_._3_._peg_._1327.
- H+ + Malonyl-CoA + ACP <-> CoA + Malonyl-acyl-carrierprotein- in the cytosol. Malonyl-CoA:[acyl-carrier-protein] S-malonyltransferase (EC 2.3.1.39, 2.3.1.85, 2.3.1.86), encoded by 548485_._3_._peg_._1327.
- Butyryl-ACP + Malonyl-acyl-carrierprotein- -> CO2 + 3-Oxohexanoyl-[acp] + ACP in the cytosol. butyryl-[acyl-carrier protein]:malonyl-[acyl-carrier-protein] C-acyltransferase (decarboxylating) (EC 2.3.1.179, 2.3.1.180, 2.3.1.41), encoded by 548485_._3_._peg_._1325 and 548485_._3_._peg_._1329.
- Acetyl-CoA + ACP <-> CoA + Acetyl-ACP in the cytosol. acetyl-CoA:[acyl-carrier-protein] S-acetyltransferase (EC 2.3.1.179, 2.3.1.180, 2.3.1.38), encoded by 548485_._3_._peg_._1325 and 548485_._3_._peg_._1329.
- Malonyl-acyl-carrierprotein- + Acetyl-ACP -> CO2 + Acetoacetyl-ACP + ACP in the cytosol. Acyl-[acyl-carrier-protein]:malonyl-[acyl-carrier-protein] C-acyltransferase (decarboxylating) (EC 2.3.1.179, 2.3.1.180, 2.3.1.41), encoded by 548485_._3_._peg_._1325 and 548485_._3_._peg_._1329.
- H+ + Hexanoyl-ACP + Malonyl-acyl-carrierprotein- -> CO2 + 3-oxooctanoyl-acp + ACP in the cytosol. hexanoyl-[acyl-carrier protein]:malonyl-[acyl-carrier-protein] C-acyltransferase (decarboxylating) (EC 2.3.1.179, 2.3.1.180, 2.3.1.41), encoded by 548485_._3_._peg_._1325 and 548485_._3_._peg_._1329.
- Decanoyl-ACP + Malonyl-acyl-carrierprotein- -> CO2 + 3-oxododecanoyl-acp + ACP in the cytosol. Decanoyl-[acyl-carrier protein]:malonyl-[acyl-carrier-protein] C-acyltransferase (decarboxylating) (EC 2.3.1.179, 2.3.1.180, 2.3.1.41), encoded by 548485_._3_._peg_._1325 and 548485_._3_._peg_._1329.
- Myristoyl-ACP + Malonyl-acyl-carrierprotein- -> CO2 + 3-oxohexadecanoyl-acp + ACP in the cytosol. Tetradecanoyl-[acyl-carrier protein]:malonyl-[acyl-carrier-protein] C-acyltransferase (decarboxylating) (EC 2.3.1.179, 2.3.1.180, 2.3.1.41), encoded by 548485_._3_._peg_._1325 and 548485_._3_._peg_._1329.
- Octanoyl-ACP + Malonyl-acyl-carrierprotein- -> CO2 + 3-oxodecanoyl-acp + ACP in the cytosol. Octanoyl-[acyl-carrier protein]:malonyl-[acyl-carrier-protein] C-acyltransferase (decarboxylating) (EC 2.3.1.179, 2.3.1.180, 2.3.1.41), encoded by 548485_._3_._peg_._1325 and 548485_._3_._peg_._1329.
- NADH + 2 H+ + (2E)-Decenoyl-[acp] -> NAD + Decanoyl-ACP in the cytosol. Decanoyl-[acyl-carrier protein]:malonyl-CoA C-acyltransferase(decarboxylating, oxoacyl- and enoyl-reducing) (EC 1.3.1.9, 2.3.1.86), encoded by 548485_._3_._peg_._1319.
- NADH + 2 H+ + But-2-enoyl-[acyl-carrier protein] -> NAD + Butyryl-ACP in the cytosol. Butyryl-[acyl-carrier protein]:malonyl-CoA C-acyltransferase(decarboxylating, oxoacyl- and enoyl-reducing) (EC 1.3.1.9, 2.3.1.86), encoded by 548485_._3_._peg_._1319.
- NADH + H+ + (2E)-Octadecenoyl-[acp] <-> NAD + Stearoyl-[acyl-carrier protein] in the cytosol. rxn07579 (EC 1.3.1.-, 1.3.1.9), encoded by 548485_._3_._peg_._1319.
- NADH + H+ + (2E)-Octenoyl-[acp] -> NAD + Octanoyl-ACP in the cytosol. Octanoyl-[acyl-carrier protein]:malonyl-CoA C-acyltransferase(decarboxylating, oxoacyl- and enoyl-reducing) (EC 1.3.1.9, 2.3.1.86), encoded by 548485_._3_._peg_._1319.
- NADH + H+ + (2E)-Hexadecenoyl-[acp] -> NAD + hexadecanoyl-acp in the cytosol. Hexadecanoyl-[acyl-carrier protein]:malonyl-CoA C-acyltransferase(decarboxylating, oxoacyl- and enoyl-reducing) (EC 1.3.1.9, 2.3.1.86), encoded by 548485_._3_._peg_._1319.
- NADH + 2 H+ + (2E)-Tetradecenoyl-[acp] -> NAD + Myristoyl-ACP in the cytosol. Tetradecanoyl-[acyl-carrier protein]:malonyl-CoA C-acyltransferase(decarboxylating, oxoacyl- and enoyl-reducing) (EC 1.3.1.9, 2.3.1.86), encoded by 548485_._3_._peg_._1319.
- NADH + H+ + (2E)-Hexenoyl-[acp] -> NAD + Hexanoyl-ACP in the cytosol. Hexanoyl-[acyl-carrier protein]:malonyl-CoA C-acyltransferase(decarboxylating, oxoacyl- and enoyl-reducing) (EC 1.3.1.9, 2.3.1.86), encoded by 548485_._3_._peg_._1319.